Pathway: Porphyrin metabolism - Bacillus sp. CRB-7
KEGG pathway bcrb00860
Organism: Bacillus sp. CRB-7
Genes are placed on KEGG's reference pathway by orthology. The organism may not use every step.
Only part of this genome's gene assignments is listed here.
Class: Metabolism > Metabolism of cofactors and vitamins

[Reactions]
- L-Glutamyl-tRNA(Glu) => (S)-4-Amino-5-oxopentanoate. L-Glutamyl-tRNA(Glu) + NADPH + H+ <=> (S)-4-Amino-5-oxopentanoate + tRNA(Glu) + NADP+ (R04109, EC 1.2.1.70). Catalysed by glutamyl-tRNA reductase: hemA (K8M08_18700).
- Porphobilinogen => Hydroxymethylbilane. 4 Porphobilinogen + H2O <=> Hydroxymethylbilane + 4 Ammonia (R00084, EC 2.5.1.61). Catalysed by hydroxymethylbilane synthase: hemC (K8M08_18710).
- Hydroxymethylbilane => Uroporphyrinogen III. Hydroxymethylbilane <=> Uroporphyrinogen III + H2O (R03165, EC 4.2.1.75). Catalysed by uroporphyrinogen-III synthase: hemD (K8M08_18715).
- Uroporphyrinogen III => Coproporphyrinogen III. Uroporphyrinogen III <=> Coproporphyrinogen III + 4 CO2 (R03197, EC 4.1.1.37). Catalysed by uroporphyrinogen decarboxylase: hemE (K8M08_08360).
- Uroporphyrinogen I => Coproporphyrinogen I. Uroporphyrinogen I <=> Coproporphyrinogen I + 4 CO2 (R04972, EC 4.1.1.37). Catalysed by uroporphyrinogen decarboxylase: hemE.
- Heme => Heme O. Heme + H2O + trans,trans-Farnesyl diphosphate <=> Heme O + Diphosphate (R07411, EC 2.5.1.141). Catalysed by heme o synthase: ctaB (K8M08_21305).
